# Benzoate degradation - Burkholderia sp. PAMC 26561
KEGG pathway bum00362
Organism: Burkholderia sp. PAMC 26561 (Prokaryotes > Bacteria > Betaproteobacteria > Burkholderia)
The steps and any description are KEGG's general ones. This genome's genes are matched to them by orthology.
Class: Metabolism > Xenobiotics biodegradation and metabolism

Catechol ortho-cleavage, catechol => 3-oxoadipate (module M00568, complete in this genome)
(1) Catechol => cis,cis-Muconate. Catechol + Oxygen <=> cis,cis-Muconate (R00817, EC 1.13.11.1). Catalysed by catechol 1,2-dioxygenase: AXG89_16435, AXG89_31920.
(2) cis,cis-Muconate <=> (S)-5-Oxo-2,5-dihydrofuran-2-acetate (R06989, EC 5.5.1.1). Catalysed by muconate cycloisomerase: AXG89_16445, AXG89_31915.
(3) (S)-5-Oxo-2,5-dihydrofuran-2-acetate <=> 2-Oxo-2,3-dihydrofuran-5-acetate (R06990, EC 5.3.3.4). Catalysed by muconolactone D-isomerase: AXG89_16450, AXG89_31925.
(4) 2-Oxo-2,3-dihydrofuran-5-acetate => 3-Oxoadipate. 2-Oxo-2,3-dihydrofuran-5-acetate + H2O <=> 3-Oxoadipate (R02991, EC 3.1.1.24). Catalysed by 3-oxoadipate enol-lactonase: AXG89_06840, AXG89_14990, AXG89_31115.

Further reactions
* Cyclohexane-1-carboxylate => trans-4-Hydroxycyclohexanecarboxylate. Cyclohexane-1-carboxylate + 2 Reduced ferredoxin + Oxygen + 2 H+ <=> trans-4-Hydroxycyclohexanecarboxylate + 2 Oxidized ferredoxin + H2O (R13327, EC 1.14.15.40). Catalysed by ferredoxin, 2Fe-2S: AXG89_11380.
* 2-Hydroxymuconate <=> gamma-Oxalocrotonate (R03966, EC 5.3.2.6). Catalysed by 4-oxalocrotonate tautomerase: AXG89_38145.
* 3-Oxoadipate => 3-Oxoadipyl-CoA. Succinyl-CoA + 3-Oxoadipate <=> Succinate + 3-Oxoadipyl-CoA (R02990, EC 2.8.3.6). Catalysed by 3-oxoadipate CoA-transferase, alpha subunit: AXG89_15010; 3-oxoadipate CoA-transferase, beta subunit: AXG89_15005.
* 3-Oxoadipyl-CoA => Succinyl-CoA + Acetyl-CoA. Succinyl-CoA + Acetyl-CoA <=> CoA + 3-Oxoadipyl-CoA (R00829, EC 2.3.1.16, 2.3.1.174). Catalysed by acetyl-CoA acyltransferase: AXG89_07945, AXG89_13165; 3-oxoadipyl-CoA thiolase: AXG89_15000.
* 3,4-Dihydroxybenzoate => 3-Carboxy-cis,cis-muconate. 3,4-Dihydroxybenzoate + Oxygen <=> 3-Carboxy-cis,cis-muconate (R01631, EC 1.13.11.3). Catalysed by protocatechuate 3,4-dioxygenase, alpha subunit: AXG89_21715; protocatechuate 3,4-dioxygenase, beta subunit: AXG89_21720.
* 3-Carboxy-cis,cis-muconate => 2-Carboxy-2,5-dihydro-5-oxofuran-2-acetate. 2-Carboxy-2,5-dihydro-5-oxofuran-2-acetate <=> 3-Carboxy-cis,cis-muconate (R03307, EC 5.5.1.2). Catalysed by 3-carboxy-cis,cis-muconate cycloisomerase: AXG89_07515, AXG89_14995, AXG89_38715.
* 2-Carboxy-2,5-dihydro-5-oxofuran-2-acetate <=> 2-Oxo-2,3-dihydrofuran-5-acetate. 2-Carboxy-2,5-dihydro-5-oxofuran-2-acetate <=> 2-Oxo-2,3-dihydrofuran-5-acetate + CO2 (R03470, EC 4.1.1.44). Catalysed by 4-carboxymuconolactone decarboxylase: AXG89_04805, AXG89_14985, AXG89_25890, AXG89_25895, AXG89_26795, AXG89_26800.
* 4-Hydroxybenzoate <=> 3,4-Dihydroxybenzoate. 4-Hydroxybenzoate + Oxygen + NADPH + H+ <=> 3,4-Dihydroxybenzoate + NADP+ + H2O (R01298, EC 1.14.13.2). Catalysed by p-hydroxybenzoate 3-monooxygenase: AXG89_21610.
* 4-Hydroxybenzoyl-CoA => 4-Hydroxybenzoate. 4-Hydroxybenzoyl-CoA + H2O <=> 4-Hydroxybenzoate + CoA (R01301, EC 3.1.2.23). Catalysed by 4-hydroxybenzoyl-CoA thioesterase: AXG89_31300.
* Pimeloyl-CoA => 6-Carboxyhex-2-enoyl-CoA. Pimeloyl-CoA + NAD+ <=> 6-Carboxyhex-2-enoyl-CoA + NADH + H+ (R05311, EC 1.3.1.62). Catalysed by pimeloyl-CoA dehydrogenase large subunit: AXG89_00210; pimeloyl-CoA dehydrogenase small subunit: AXG89_00205.
* 3-Hydroxypimeloyl-CoA => 3-Oxopimeloyl-CoA. 3-Hydroxypimeloyl-CoA + NAD+ <=> 3-Oxopimeloyl-CoA + NADH + H+ (R05305, EC 1.1.1.35). Catalysed by 3-hydroxyacyl-CoA dehydrogenase: AXG89_07940, AXG89_13155.
* 3-Oxopimeloyl-CoA => Glutaryl-CoA. 3-Oxopimeloyl-CoA + CoA <=> Glutaryl-CoA + Acetyl-CoA (R05586, EC 2.3.1.16). Catalysed by acetyl-CoA acyltransferase: AXG89_07945, AXG89_13165.
* Glutaryl-CoA => Crotonoyl-CoA. Glutaryl-CoA + Electron-transferring flavoprotein <=> Crotonoyl-CoA + Reduced electron-transferring flavoprotein + CO2 (R02488, EC 1.3.8.6). Catalysed by glutaryl-CoA dehydrogenase: AXG89_02945.
* Crotonoyl-CoA => (S)-3-Hydroxybutanoyl-CoA. (S)-3-Hydroxybutanoyl-CoA <=> Crotonoyl-CoA + H2O (R03026, EC 4.2.1.17). Catalysed by enoyl-CoA hydratase: AXG89_03615.
* (S)-3-Hydroxybutanoyl-CoA => Acetoacetyl-CoA. (S)-3-Hydroxybutanoyl-CoA + NADP+ <=> Acetoacetyl-CoA + NADPH + H+ (R01976, EC 1.1.1.157). Catalysed by 3-hydroxybutyryl-CoA dehydrogenase: AXG89_00170, AXG89_19600.
* Acetoacetyl-CoA => Acetyl-CoA. 2 Acetyl-CoA <=> CoA + Acetoacetyl-CoA (R00238, EC 2.3.1.16, 2.3.1.9). Catalysed by acetyl-CoA C-acetyltransferase: AXG89_13165, AXG89_06625, AXG89_14100, AXG89_14130, AXG89_14725, AXG89_18710, AXG89_24275, AXG89_28415; acetyl-CoA acyltransferase: AXG89_07945, AXG89_13165.
* (1E)-4-Oxobut-1-ene-1,2,4-tricarboxylate => 4-Carboxy-4-hydroxy-2-oxoadipate. 4-Carboxy-4-hydroxy-2-oxoadipate <=> (1E)-4-Oxobut-1-ene-1,2,4-tricarboxylate + H2O (R04478, EC 4.2.1.83). Catalysed by 4-oxalmesaconate hydratase: AXG89_13550.
* Benzoate => (1R,6S)-1,6-Dihydroxycyclohexa-2,4-diene-1-carboxylate. Benzoate + NADH + H+ + Oxygen <=> (1R,6S)-1,6-Dihydroxycyclohexa-2,4-diene-1-carboxylate + NAD+ (R05621, EC 1.14.12.10). Catalysed by benzoate/toluate 1,2-dioxygenase subunit alpha: AXG89_16430; benzoate/toluate 1,2-dioxygenase subunit beta: AXG89_16425; benzoate/toluate 1,2-dioxygenase reductase component: AXG89_16420.
* (1R,6S)-1,6-Dihydroxycyclohexa-2,4-diene-1-carboxylate => Catechol. (1R,6S)-1,6-Dihydroxycyclohexa-2,4-diene-1-carboxylate + NAD+ <=> Catechol + NADH + CO2 + H+ (R00813, EC 1.3.1.25). Catalysed by dihydroxycyclohexadiene carboxylate dehydrogenase: benD (AXG89_16415).
* Benzoate => (1R,6S)-1,6-Dihydroxycyclohexa-2,4-diene-1-carboxylate. Benzoate + NADPH + H+ + Oxygen <=> (1R,6S)-1,6-Dihydroxycyclohexa-2,4-diene-1-carboxylate + NADP+ (R05622, EC 1.14.12.10). Catalysed by benzoate/toluate 1,2-dioxygenase subunit alpha: AXG89_16430; benzoate/toluate 1,2-dioxygenase subunit beta: AXG89_16425; benzoate/toluate 1,2-dioxygenase reductase component: AXG89_16420.

Compounds on the reference map, across all species
Pyruvate; Acetyl-CoA; Oxaloacetate; Acetaldehyde; Catechol; Succinyl-CoA; Phenol; 4-Hydroxybenzoate; Benzoate; 2,3-Dihydroxybenzoate; 3,4-Dihydroxybenzoate; Acetoacetyl-CoA; Benzoyl-CoA; Glutaryl-CoA; Hydroquinone; 3-Hydroxybenzoate; 2-Hydroxy-2,4-pentadienoate; 2,5-Dihydroxybenzoate; 2-Hydroxymuconate semialdehyde; 3-Oxoadipate; Crotonoyl-CoA; Pimeloyl-CoA; (S)-3-Hydroxybutanoyl-CoA; 3-Carboxy-cis,cis-muconate; 2-Carboxy-2,5-dihydro-5-oxofuran-2-acetate; Benzene; Resorcinol; 2-Maleylacetate; 3-Oxoadipyl-CoA; Glutaconyl-1-CoA; cis,cis-Muconate; 2-Hydroxymuconate; 4-Methoxybenzoate; Benzene-1,2,4-triol; 4-Hydroxybenzoyl-CoA; gamma-Oxalocrotonate; 2-Oxo-2,3-dihydrofuran-5-acetate; 4-Hydroxy-2-oxopentanoate; 2-Pyrone-4,6-dicarboxylate; 3-Hydroxy-cis,cis-muconate; 4-Oxocyclohexanecarboxylate; cis-1,2-Dihydrobenzene-1,2-diol; 4-Carboxy-4-hydroxy-2-oxoadipate; (1E,3E)-4-Hydroxybuta-1,3-diene-1,2,4-tricarboxylate; trans-4-Hydroxycyclohexanecarboxylate; (1E)-4-Oxobut-1-ene-1,2,4-tricarboxylate; 3-Carboxy-2-hydroxymuconate semialdehyde; 4-Carboxy-2-hydroxymuconate semialdehyde; 3-Carboxy-2,5-dihydro-5-oxofuran-2-acetate; 2-Hydroxy-2-hydropyrone-4,6-dicarboxylate; Parapyruvate; 4-Methylene-2-oxoglutarate; (1R,6S)-1,6-Dihydroxycyclohexa-2,4-diene-1-carboxylate; Cyclohexa-1,5-diene-1-carbonyl-CoA; 2-Aminobenzenesulfonate; 3-Sulfocatechol; 3-Hydroxypimeloyl-CoA; 3-Oxopimeloyl-CoA; 6-Carboxyhex-2-enoyl-CoA; 6-Hydroxycyclohex-1-ene-1-carbonyl-CoA; Cyclohexa-2,5-diene-1-carbonyl-CoA; Cyclohexa-1,4-diene-1-carbonyl-CoA; Cyclohex-1-ene-1-carbonyl-CoA; 2-Hydroxycyclohexane-1-carbonyl-CoA; 2-Oxocyclohexane-1-carbonyl-CoA; 6-Oxocyclohex-1-ene-1-carbonyl-CoA; Cyclohexane-1-carboxylate; Cyclohexane-1-carbonyl-CoA; 5-Carboxy-2-pentenoyl-CoA; (S)-5-Oxo-2,5-dihydrofuran-2-acetate; 3,4-Didehydroadipyl-CoA; 3,4-Didehydroadipyl-CoA semialdehyde; 2,3-Epoxy-2,3-dihydrobenzoyl-CoA; 2,6-Dihydroxybenzoate; cis-4-Hydroxycyclohexane-1-carboxylate; 4-Oxocyclohex-2-ene-1-carboxylate; 4-Oxocyclohex-2,5-dienecarboxylate

Modules complete in this genome
* Benzoate degradation, benzoate => catechol / methylbenzoate => methylcatechol (M00551)
* Catechol ortho-cleavage, catechol => 3-oxoadipate (M00568)

Related pathways
* Glycolysis / Gluconeogenesis; Citrate cycle (TCA cycle); Tyrosine metabolism; Phenylalanine metabolism; Chlorocyclohexane and chlorobenzene degradation; Aminobenzoate degradation; Folate biosynthesis
